blankName (saracardoso/Metabolic_Models): Peptide metabolism (part 1 of 2)
Organism: Homo sapiens
242 reactions.

reaction | equation | compartment | EC | gene rule | PMID
Metabolism (Formation/Degradation) of AlaArgCys | 2 H2O + Alanyl-Arginyl-Cysteine => alanine + arginine + cysteine | cytosol | - | - | - Closed in the default model.
Metabolism (Formation/Degradation) of ArgAlaAla | arginine + D-alanyl-D-alanine => H2O + Arginyl-Alanyl-Alanine | cytosol | - | - | - Closed in the default model.
Metabolism (Formation/Degradation) of ArgGlyGly | arginine + Glycyl-Glycine => H2O + Arginyl-Glycyl-Glycine | cytosol | - | - | - Closed in the default model.
Metabolism (Formation/Degradation) of AlaArgGly | 2 H2O + Alanyl-Arginyl-Glycine => alanine + arginine + glycine | cytosol | - | - | - Closed in the default model.
Metabolism (Formation/Degradation) of AlaAsnLeu | 2 H2O + Alanyl-Asparaginyl-Leucine => alanine + asparagine + leucine | cytosol | - | - | - Closed in the default model.
Metabolism (Formation/Degradation) of AlaGlyLys | 2 H2O + Alanyl-Glycyl-Lysine => alanine + glycine + lysine | cytosol | - | - | - Closed in the default model.
Metabolism (Formation/Degradation) of AlaHisAla | 2 H2O + Alanyl-Histidyl-Alanine => 2 alanine + histidine | cytosol | - | - | - Closed in the default model.
Metabolism (Formation/Degradation) of AlaLysThr | 2 H2O + Alanyl-Lysine-Threonine => alanine + lysine + threonine | cytosol | - | - | - Closed in the default model.
Metabolism (Formation/Degradation) of ArgAlaPhe | 2 H2O + Arginyl-Alanine-Phenylalanine => alanine + arginine + phenylalanine | cytosol | - | - | - Closed in the default model.
Metabolism (Formation/Degradation) of ArgAlaThr | 2 H2O + Arginyl-Alanyl-Threonine => alanine + arginine + threonine | cytosol | - | - | - Closed in the default model.
Metabolism (Formation/Degradation) of ArgArg | H2O + Arginyl-Arginine => 2 arginine | cytosol | - | - | - Closed in the default model.
Metabolism (Formation/Degradation) of ArgArgLys | 2 H2O + Arginyl-Arginyl-Lysine => 2 arginine + lysine | cytosol | - | - | - Closed in the default model.
Metabolism (Formation/Degradation) of ArgArgMet | 2 H2O + Arginyl-Arginyl-Metheonine => 2 arginine + methionine | cytosol | - | - | - Closed in the default model.
Metabolism (Formation/Degradation) of ArgCysGly | 2 H2O + Arginyl-Cystinyl-Glycine => arginine + cysteine + glycine | cytosol | - | - | - Closed in the default model.
Metabolism (Formation/Degradation) of ArgCysSer | 2 H2O + Arginyl-Cystinyl-Serine => arginine + cysteine + serine | cytosol | - | - | - Closed in the default model.
Metabolism (Formation/Degradation) of ArgGluGlu | 2 H2O + Arginyl-Glutamyl-Glutamate => arginine + 2 glutamate | cytosol | - | - | - Closed in the default model.
Metabolism (Formation/Degradation) of GluGlu | H2O + Glutamyl-Glutamate <=> 2 glutamate | cytosol | - | - | -
Metabolism (Formation/Degradation) of ArgGluPro | 2 H2O + Arginyl-Glutamyl-Proline => arginine + glutamate + proline | cytosol | - | - | - Closed in the default model.
Metabolism (Formation/Degradation) of ArgHisThr | 2 H2O + Arginyl-Histidyl-Threonine => arginine + histidine + threonine | cytosol | - | - | - Closed in the default model.
Metabolism (Formation/Degradation) of ArgLeuPhe | 2 H2O + Arginyl-Leucyl-Phenylalanine => arginine + leucine + phenylalanine | cytosol | - | - | - Closed in the default model.
Metabolism (Formation/Degradation) of ArgLysAsp | 2 H2O + Arginyl-Lysyl-Aspartate => arginine + aspartate + lysine | cytosol | - | - | - Closed in the default model.
Metabolism (Formation/Degradation) of ArgPheArg | 2 H2O + Arginyl-Phenylalanine-Arginine => 2 arginine + phenylalanine | cytosol | - | - | - Closed in the default model.
Metabolism (Formation/Degradation) of ArgProMet | 2 H2O + Arginyl-Prolyl-Methionine => arginine + methionine + proline | cytosol | - | - | - Closed in the default model.
Metabolism (Formation/Degradation) of ArgProThr | 2 H2O + Arginyl-Prolyl-Threonine => arginine + proline + threonine | cytosol | - | - | - Closed in the default model.
Metabolism (Formation/Degradation) of ArgSerSer | 2 H2O + Arginyl-Seryl-Serine => arginine + 2 serine | cytosol | - | - | - Closed in the default model.
Metabolism (Formation/Degradation) of ArgtyrVal | 2 H2O + Argtyrval => arginine + tyrosine + valine | cytosol | - | - | - Closed in the default model.
Metabolism (Formation/Degradation) of ArgValCys | 2 H2O + Arginyl-Valyl-Cysteine => arginine + cysteine + valine | cytosol | - | - | - Closed in the default model.
Metabolism (Formation/Degradation) of ArgValTrp | 2 H2O + Arginyl-Valyl-Tryptophan => arginine + tryptophan + valine | cytosol | - | - | - Closed in the default model.
Metabolism (Formation/Degradation) of TrpGlyLeu | tryptophan + Glycylleucine => H2O + Tryptophanyl-Glycyl-Leucine | cytosol | - | - | - Closed in the default model.
Metabolism (Formation/Degradation) of TrpGlyPhe | tryptophan + Glycyl-Phenylalanine => H2O + Tryptophanyl-Glycyl-Phenylalanine | cytosol | - | - | - Closed in the default model.
Metabolism (Formation/Degradation) of TrpProGly | tryptophan + L-Prolinylglycine => H+ + H2O + Tryptophanyl-Prolyl-Glycine | cytosol | - | - | - Closed in the default model.
Metabolism (Formation/Degradation) of AsnAsnArg | 2 H2O + Asparaginyl-Asparaginyl-Arginine => arginine + 2 asparagine | cytosol | - | - | - Closed in the default model.
Metabolism (Formation/Degradation) of AsnCysCys | 2 H2O + Asparaginyl-Cysteinyl-Cysteine => asparagine + 2 cysteine | cytosol | - | - | - Closed in the default model.
Metabolism (Formation/Degradation) of AsnMetPro | 2 H2O + Asparaginyl-Methionyl-Proline => asparagine + methionine + proline | cytosol | - | - | - Closed in the default model.
Metabolism (Formation/Degradation) of AsnPheAsp | 2 H2O + Asparaginyl-Phenylalanyl-Aspartate => asparagine + aspartate + phenylalanine | cytosol | - | - | - Closed in the default model.
Metabolism (Formation/Degradation) of AsnPheCys | 2 H2O + Asparaginyl-Phenylalanyl-Cysteine => asparagine + cysteine + phenylalanine | cytosol | - | - | - Closed in the default model.
Metabolism (Formation/Degradation) of AsntyrGly | 2 H2O + Asparaginyl-Tyrosyl-Glycine => asparagine + glycine + tyrosine | cytosol | - | - | - Closed in the default model.
Metabolism (Formation/Degradation) of AsntyrPhe | 2 H2O + Asparaginyl-Tyrosyl-Phenylalanine => asparagine + phenylalanine + tyrosine | cytosol | - | - | - Closed in the default model.
Metabolism (Formation/Degradation) of AsntyrThr | 2 H2O + Asparaginyl-Tyrosyl-Threonine => asparagine + threonine + tyrosine | cytosol | - | - | - Closed in the default model.
Metabolism (Formation/Degradation) of AspAlaArg | 2 H2O + Asparaginyl-Alanyl-Arginine => alanine + arginine + aspartate | cytosol | - | - | - Closed in the default model.
Metabolism (Formation/Degradation) of AspAsnGlu | 2 H2O + Aspartyl-Asparaginyl-Glutamate => asparagine + aspartate + glutamate | cytosol | - | - | - Closed in the default model.
Metabolism (Formation/Degradation) of AspGlu | H2O + Aspartyl-Glutamate => aspartate + glutamate | cytosol | - | - | - Closed in the default model.
Metabolism (Formation/Degradation) of AspGluPro | 2 H2O + Aspartyl-Glutamyl-Proline => aspartate + glutamate + proline | cytosol | - | - | - Closed in the default model.
Metabolism (Formation/Degradation) of AspGluTrp | 2 H2O + Aspartyl-Glutamyl-Tryptophan => aspartate + glutamate + tryptophan | cytosol | - | - | - Closed in the default model.
Metabolism (Formation/Degradation) of AspHisCys | 2 H2O + Aspartyl-Histidyl-Cysteine => aspartate + cysteine + histidine | cytosol | - | - | - Closed in the default model.
Metabolism (Formation/Degradation) of AspHisPro | 2 H2O + Aspartyl-Histidyl-Proline => aspartate + histidine + proline | cytosol | - | - | - Closed in the default model.
Metabolism (Formation/Degradation) of AspLysGlu | 2 H2O + Aspartyl-Lysyl-Glutamate => aspartate + glutamate + lysine | cytosol | - | - | - Closed in the default model.
Metabolism (Formation/Degradation) of AspLysHis | 2 H2O + Aspartyl-Lysyl-Histidine => aspartate + histidine + lysine | cytosol | - | - | - Closed in the default model.
Metabolism (Formation/Degradation) of AspMetAsp | 2 H2O + Aspartyl-Methionyl-Aspartate => 2 aspartate + methionine | cytosol | - | - | - Closed in the default model.
Metabolism (Formation/Degradation) of AspProLys | 2 H2O + Aspartyl-Prolyl-Lysine => aspartate + lysine + proline | cytosol | - | - | - Closed in the default model.
Metabolism (Formation/Degradation) of AspValAsn | 2 H2O + Aspartyl-Valyl-Asparagine => asparagine + aspartate + valine | cytosol | - | - | - Closed in the default model.
Metabolism (Formation/Degradation) of CysAsnMet | 2 H2O + Cystyl-Asparaginyl-Methionine => asparagine + cysteine + methionine | cytosol | - | - | - Closed in the default model.
Metabolism (Formation/Degradation) of CysAspPhe | 2 H2O + Cystyl-Aspartyl-Phenylalanine => aspartate + cysteine + phenylalanine | cytosol | - | - | - Closed in the default model.
Metabolism (Formation/Degradation) of CysCys | H2O + Cystyl-Cysteine => 2 cysteine | cytosol | - | - | - Closed in the default model.
Metabolism (Formation/Degradation) of CysGlnMet | 2 H2O + Cystyl-Glutaminyl-Methionine => cysteine + glutamine + methionine | cytosol | - | - | - Closed in the default model.
Metabolism (Formation/Degradation) of CysGluHis | 2 H2O + Cystyl-Glutamyl-Histidine => cysteine + glutamate + histidine | cytosol | - | - | - Closed in the default model.
Metabolism (Formation/Degradation) of CysGluTrp | 2 H2O + Cystyl-Glutamyl-Tryptophan => cysteine + glutamate + tryptophan | cytosol | - | - | - Closed in the default model.
Metabolism (Formation/Degradation) of CysLeuThr | 2 H2O + Cystyl-Leucyl-Threonine => cysteine + leucine + threonine | cytosol | - | - | - Closed in the default model.
Metabolism (Formation/Degradation) of CysSerMet | 2 H2O + Cystyl-Seryl-Methionine => cysteine + methionine + serine | cytosol | - | - | - Closed in the default model.
Metabolism (Formation/Degradation) of CystyrAsn | 2 H2O + Cystyl-Tyrosyl-Asparagine => asparagine + cysteine + tyrosine | cytosol | - | - | - Closed in the default model.
Metabolism (Formation/Degradation) of GlnAsnGln | 2 H2O + Glutaminyl-Asparaginyl-Glutamine => asparagine + 2 glutamine | cytosol | - | - | - Closed in the default model.
Metabolism (Formation/Degradation) of GlnHisHis | 2 H2O + Glutaminyl-Histidyl-Histidine => glutamine + 2 histidine | cytosol | - | - | - Closed in the default model.
Metabolism (Formation/Degradation) of GlnHisLys | 2 H2O + Glutaminyl-Histidyl-Lysine => glutamine + histidine + lysine | cytosol | - | - | - Closed in the default model.
Metabolism (Formation/Degradation) of GlnLysLys | 2 H2O + Glutaminyl-Lysyl-Lysine => glutamine + 2 lysine | cytosol | - | - | - Closed in the default model.
Metabolism (Formation/Degradation) of GlnLysTrp | 2 H2O + Glutaminyl-Lysyl-Tryptophan => glutamine + lysine + tryptophan | cytosol | - | - | - Closed in the default model.
Metabolism (Formation/Degradation) of GlnProGlu | 2 H2O + Glutaminyl-Prolyl-Glutamate => glutamate + glutamine + proline | cytosol | - | - | - Closed in the default model.
Metabolism (Formation/Degradation) of GlnTrpGlu | 2 H2O + Glutaminyl-Tryptophanyl-Glutamate => glutamate + glutamine + tryptophan | cytosol | - | - | - Closed in the default model.
Metabolism (Formation/Degradation) of GlntyrLeu | 2 H2O + Glutaminyl-Tyrosyl-Leucine => glutamine + leucine + tyrosine | cytosol | - | - | - Closed in the default model.
Metabolism (Formation/Degradation) of GluArgLeu | 2 H2O + Glutaminyl-Arginyl-Leucine => arginine + glutamate + leucine | cytosol | - | - | - Closed in the default model.
Metabolism (Formation/Degradation) of GluAsnLeu | 2 H2O + Glutaminyl-Asparaginyl-Leucine => asparagine + glutamate + leucine | cytosol | - | - | - Closed in the default model.
Metabolism (Formation/Degradation) of GluIleLys | 2 H2O + Glutamyl-Isoleucyl-Lysine => glutamate + isoleucine + lysine | cytosol | - | - | - Closed in the default model.
Metabolism (Formation/Degradation) of GluLeu | H2O + Glutamyl-Leucine => glutamate + leucine | cytosol | - | - | - Closed in the default model.
Metabolism (Formation/Degradation) of GluMet | H2O + Glutamyl-Methionine => glutamate + methionine | cytosol | - | - | - Closed in the default model.
Metabolism (Formation/Degradation) of GluMetHis | 2 H2O + Glutamyl-Methioninyl-Histidine => glutamate + histidine + methionine | cytosol | - | - | - Closed in the default model.
Metabolism (Formation/Degradation) of GluThr | H2O + Glutamyl-Threonine => glutamate + threonine | cytosol | - | - | - Closed in the default model.
Metabolism (Formation/Degradation) of GluThrLys | 2 H2O + Glutamyl-Threonyl-Lysine => glutamate + lysine + threonine | cytosol | - | - | - Closed in the default model.
Metabolism (Formation/Degradation) of GluTrpAla | 2 H2O + Glutamyl-Tryptophanyl-Alanine => alanine + glutamate + tryptophan | cytosol | - | - | - Closed in the default model.
Metabolism (Formation/Degradation) of GlyHisAsn | 2 H2O + Glycyl-Histidyl-Asparagine => asparagine + glycine + histidine | cytosol | - | - | - Closed in the default model.
Metabolism (Formation/Degradation) of GlyHisLys | 2 H2O + Glycyl-Histidyl-Lysine => glycine + histidine + lysine | cytosol | - | - | - Closed in the default model.
Metabolism (Formation/Degradation) of GlyLysCys | 2 H2O + Glycyl-Lysyl-Cysteine => cysteine + glycine + lysine | cytosol | - | - | - Closed in the default model.
Metabolism (Formation/Degradation) of GlyLysPhe | 2 H2O + Glycyl-Lysyl-Phenylalanine => glycine + lysine + phenylalanine | cytosol | - | - | - Closed in the default model.
Metabolism (Formation/Degradation) of GlytyrLys | 2 H2O + Glycyl-Tyrosyl-Lysine => glycine + lysine + tyrosine | cytosol | - | - | - Closed in the default model.
Metabolism (Formation/Degradation) of GlyValHis | 2 H2O + Glycyl-Valyl-Histidine => glycine + histidine + valine | cytosol | - | - | - Closed in the default model.
Metabolism (Formation/Degradation) of HisArgCys | 2 H2O + Histidyl-Arginyl-Cysteine => arginine + cysteine + histidine | cytosol | - | - | - Closed in the default model.
Metabolism (Formation/Degradation) of HisArgSer | 2 H2O + Histidyl-Arginyl-Serine => arginine + histidine + serine | cytosol | - | - | - Closed in the default model.
Metabolism (Formation/Degradation) of HisAsp | H2O + Histidyl-Aspartate => aspartate + histidine | cytosol | - | - | - Closed in the default model.
Metabolism (Formation/Degradation) of HisCysCys | 2 H2O + Histidyl-Cystyl-Cysteine => 2 cysteine + histidine | cytosol | - | - | - Closed in the default model.
Metabolism (Formation/Degradation) of HisGlnAla | 2 H2O + Histidyl-Glutaminyl-Alanine => alanine + glutamine + histidine | cytosol | - | - | - Closed in the default model.
Metabolism (Formation/Degradation) of HisGlu | H2O + Histidyl-Glutamate => glutamate + histidine | cytosol | - | - | - Closed in the default model.
Metabolism (Formation/Degradation) of HisGluGln | 2 H2O + Histidyl-Glutamyl-Glutamine => glutamate + glutamine + histidine | cytosol | - | - | - Closed in the default model.
Metabolism (Formation/Degradation) of HisGlyLys | 2 H2O + Histidyl-Lysyl-Lysine => glycine + histidine + lysine | cytosol | - | - | - Closed in the default model.
Metabolism (Formation/Degradation) of HisHisLys | 2 H2O + Histidyl-Histidyl-Lysine => 2 histidine + lysine | cytosol | - | - | - Closed in the default model.
Metabolism (Formation/Degradation) of HisLysAla | 2 H2O + Histidyl-Lysyl-Alanine => alanine + histidine + lysine | cytosol | - | - | - Closed in the default model.
Metabolism (Formation/Degradation) of HisLysGlu | 2 H2O + Histidyl-Lysyl-Glutamate => glutamate + histidine + lysine | cytosol | - | - | - Closed in the default model.
Metabolism (Formation/Degradation) of HisLysIle | 2 H2O + Histidyl-Lysyl-Isoleucine => histidine + isoleucine + lysine | cytosol | - | - | - Closed in the default model.
Metabolism (Formation/Degradation) of HisLysThr | 2 H2O + Histidyl-Lysyl-Threonine => histidine + lysine + threonine | cytosol | - | - | - Closed in the default model.
Metabolism (Formation/Degradation) of HisLysVal | 2 H2O + Histidyl-Lysyl-Valine => histidine + lysine + valine | cytosol | - | - | - Closed in the default model.
Metabolism (Formation/Degradation) of HisMet | H2O + Histidyl-Methionine => histidine + methionine | cytosol | - | - | - Closed in the default model.
Metabolism (Formation/Degradation) of HisMetGln | 2 H2O + Histidyl-Methionyl-Glutamine => glutamine + histidine + methionine | cytosol | - | - | - Closed in the default model.
Metabolism (Formation/Degradation) of HisPheArg | 2 H2O + Histidyl-Phenylalanyl-Arginine => arginine + histidine + phenylalanine | cytosol | - | - | - Closed in the default model.
Metabolism (Formation/Degradation) of HisProLys | 2 H2O + Histidyl-Prolyl-Lysine => histidine + lysine + proline | cytosol | - | - | - Closed in the default model.
Metabolism (Formation/Degradation) of HisTrpHis | 2 H2O + Histidyl-Tryptophanyl-Histidine => 2 histidine + tryptophan | cytosol | - | - | - Closed in the default model.
Metabolism (Formation/Degradation) of IleArgIle | 2 H2O + Isoleucyl-Arginyl-Isoleucine => arginine + 2 isoleucine | cytosol | - | - | - Closed in the default model.
Metabolism (Formation/Degradation) of IleAsnHis | 2 H2O + Isoleucyl-Asparaginyl-Histidine => asparagine + histidine + isoleucine | cytosol | - | - | - Closed in the default model.
Metabolism (Formation/Degradation) of IleAsp | H2O + Isolecyl-Aspartate => aspartate + isoleucine | cytosol | - | - | - Closed in the default model.
Metabolism (Formation/Degradation) of IleGlnGlu | 2 H2O + Isolecyl-Glutaminyl-Glutamate => glutamate + glutamine + isoleucine | cytosol | - | - | - Closed in the default model.
Metabolism (Formation/Degradation) of IleGlyArg | 2 H2O + Isolecyl-Glycyl-Arginine => arginine + glycine + isoleucine | cytosol | - | - | - Closed in the default model.
Metabolism (Formation/Degradation) of IleProLys | 2 H2O + Isolecyl-Prolyl-Lysine => isoleucine + lysine + proline | cytosol | - | - | - Closed in the default model.
Metabolism (Formation/Degradation) of IleSerArg | 2 H2O + Isolecyl-Seryl-Arginine => arginine + isoleucine + serine | cytosol | - | - | - Closed in the default model.
Metabolism (Formation/Degradation) of IleTrptyr | 2 H2O + Isolecyl-Tryptophanyl-Tyrosine => isoleucine + tryptophan + tyrosine | cytosol | - | - | - Closed in the default model.
Metabolism (Formation/Degradation) of LeuAlaArg | 2 H2O + Leucyl-Alanyl-Arginine => alanine + arginine + leucine | cytosol | - | - | - Closed in the default model.
Metabolism (Formation/Degradation) of LeuAsnAsp | 2 H2O + Leucyl-Asparaginyl-Aspartate => asparagine + aspartate + leucine | cytosol | - | - | - Closed in the default model.
Metabolism (Formation/Degradation) of LeuAspLys | 2 H2O + Leucyl-Aspartyl-Lysine => aspartate + leucine + lysine | cytosol | - | - | - Closed in the default model.
Metabolism (Formation/Degradation) of LeuLeuTrp | 2 H2O + Leucyl-Leucyl-Tryptophan => 2 leucine + tryptophan | cytosol | - | - | - Closed in the default model.
Metabolism (Formation/Degradation) of LeuPro | H2O + Leucyl-Proline => leucine + proline | cytosol | - | - | - Closed in the default model.
Metabolism (Formation/Degradation) of LeuProArg | 2 H2O + Leucyl-Prolyl-Arginine => arginine + leucine + proline | cytosol | - | - | - Closed in the default model.
Metabolism (Formation/Degradation) of LeuSerTrp | 2 H2O + Leucyl-Seryl-Tryptophan => leucine + serine + tryptophan | cytosol | - | - | - Closed in the default model.
Metabolism (Formation/Degradation) of LeuTrp | H2O + Leucyl-Tryptophan => leucine + tryptophan | cytosol | - | - | - Closed in the default model.
Metabolism (Formation/Degradation) of LeuTrpArg | 2 H2O + Leucyl-Tryptophanyl-Arginine => arginine + leucine + tryptophan | cytosol | - | - | - Closed in the default model.
Metabolism (Formation/Degradation) of Leutyrtyr | 2 H2O + Leucyl-Tyrosyl-Tyrosine => leucine + 2 tyrosine | cytosol | - | - | - Closed in the default model.
Metabolism (Formation/Degradation) of LeuVal | H2O + Leucyl-Valine => leucine + valine | cytosol | - | - | - Closed in the default model.
Metabolism (Formation/Degradation) of LysArgLeu | H+ + 2 H2O + Lysyl-Arginyl-Leucine => arginine + leucine + lysine | cytosol | - | - | - Closed in the default model.